COLO_205_Zielinski_2017_core (PhysiCelldFBA/dfba_sbml_models): Reactions with no subsystem
Organism: Homo sapiens
21 reactions and 15 genes.

1. acetyl-CoA C-acetyltransferase
   2 Acetyl-CoA <=> Acetoacetyl-CoA + Coenzyme A  (cytosol)
   Genes: ACAT2

2. Hydroxymethylglutaryl CoA synthase (ir)
   Acetoacetyl-CoA + Acetyl-CoA + H2O => Coenzyme A + H+ + Hydroxymethylglutaryl-CoA  (cytosol)
   Genes: HMGCS1 or HMGCS1

3. acetyl-CoA C-acetyltransferase, mitochondrial
   2 Acetyl-CoA <=> Acetoacetyl-CoA + Coenzyme A  (mitochondrion)
   Genes: (HADHA and HADHB) or ACAT1

4. adenylosuccinate lyase
   N6-(1,2-Dicarboxyethyl)-AMP => AMP + Fumarate  (cytosol)
   Genes: ADSL or ADSL

5. adenylosuccinate lyase
   (S)-2-[5-Amino-1-(5-phospho-D-ribosyl)imidazole-4-carboxamido]succinate => 5-Amino-1-(5-Phospho-D-ribosyl)imidazole-4-carboxamide + Fumarate  (cytosol)
   Genes: ADSL or ADSL

6. aspartate carbamoyltransferase (reversible)
   L-Aspartate + Carbamoyl phosphate <=> N-Carbamoyl-L-aspartate + H+ + Phosphate  (cytosol)
   Genes: CAD

7. C-14 sterol reductase
   4,4-dimethylcholesta-8,14,24-trienol + H+ + Nicotinamide adenine dinucleotide phosphate - reduced <=> 4,4-dimethylzymosterol + Nicotinamide adenine dinucleotide phosphate  (endoplasmic reticulum)
   Genes: TM7SF2

8. carnitine O-acetyltransferase
   Acetyl-CoA + L-Carnitine <=> O-Acetylcarnitine + Coenzyme A  (cytosol)

9. cytidylate kinase (CMP,CTP)
   CMP + CTP <=> 2 CDP  (cytosol)
   Genes: CMPK1

10. glutamate dehydrogenase (NAD) (mitochondrial)
   L-Glutamate + H2O + Nicotinamide adenine dinucleotide => 2-Oxoglutarate + H+ + Nicotinamide adenine dinucleotide - reduced + Ammonium  (mitochondrion)
   Genes: GLUD2 or GLUD1

11. Isocitrate dehydrogenase (NADP+)
   Isocitrate + Nicotinamide adenine dinucleotide phosphate <=> 2-Oxoglutarate + CO2 + Nicotinamide adenine dinucleotide phosphate - reduced  (mitochondrion)
   Genes: IDH2

12. carboxylic acid dissociation
   H+ + Bicarbonate <=> carbonic acid  (cytosol)

13. RE0344C
   H2O + Stearoyl-CoA (n-C18:0CoA) <=> Coenzyme A + H+ + octadecanoate (n-C18:0)  (cytosol)
   Genes: ACOT6 or ACOT1 or BAAT

14. biomass_reaction
   0.587929 L-Alanine [cytosol] + 0.38028 L-Arginine [cytosol] + 0.323313 L-Asparagine [cytosol] + 0.261396 L-Aspartate [cytosol] + 35 ATP [cytosol] + 0.000619516 cardiolipin (homo sapiens) [cytosol] + 0.0331816 CTP [cytosol] + 0.00102433 diacylglycerol (homo sapiens) [cytosol] + 0.0218362 dATP [cytosol] + 0.0146544 dCTP [cytosol] + 0.0146222 dGTP [cytosol] + 0.0218194 dTTP [cytosol] + 0.319051 L-Glutamine [cytosol] + 0.387401 L-Glutamate [cytosol] + 0.504294 Glycine [cytosol] + 0.0342176 glycogen, structure 2 (glycogenin-1,6-{7[1,4-Glc], 4[1,4-Glc]}) [cytosol] + 0.0555423 GTP [cytosol] + 35 H2O [cytosol] + 0.00823029 Hexadecanoate (n-C16:0) [cytosol] + 0.00329026 Hexadecenoate (n-C16:1) [cytosol] + 0.319813 L-Isoleucine [cytosol] + 0.548692 L-Leucine [cytosol] + 0.00245159 lysophosphatidylcholine (homo sapiens) [cytosol] + 0.552717 L-Lysine [cytosol] + 0.00144484 monoacylglycerol 2 (homo sapiens) [cytosol] + 0.00492322 octadecanoate (n-C18:0) [cytosol] + 0.0278723 octadecenoate (n-C18:1) [cytosol] + 0.0105638 phosphatidic acid (homo sapiens) [cytosol] + 0.00497783 phosphatidylinositol (homo sapiens) [cytosol] + 0.0227048 Phosphatidylcholine (homo sapiens) [cytosol] + 0.018073 phosphatidylethanolamine (homo sapiens) [cytosol] + 0.170743 L-Phenylalanine [cytosol] + 0.00675678 phosphatidylserine (homo sapiens) [cytosol] + 0.385852 L-Serine [cytosol] + 0.0101378 sphingomyelin (homo sapiens) [cytosol] + 0.378004 L-Threonine [cytosol] + 0.0398475 L-Tryptophan [cytosol] + 0.150141 L-Tyrosine [cytosol] + 0.0628425 UTP [cytosol] + 0.385554 L-Valine [cytosol] + 0.23785 L-Proline [mitochondrion] + 0.0289636 Cholesterol [endoplasmic reticulum] + 0.0247276 cholesterol ester [endoplasmic reticulum] => 35 ADP [cytosol] + 35 H+ [cytosol] + 35 Phosphate [cytosol]

15. RE3245C
   H2O + Octadecenoyl-CoA (n-C18:1CoA) => Coenzyme A + H+ + octadecenoate (n-C18:1)  (cytosol)

16. RE3347C
   Flavin adenine dinucleotide oxidized + H+ + Nicotinamide adenine dinucleotide - reduced => Flavin adenine dinucleotide reduced + Nicotinamide adenine dinucleotide  (cytosol)

17. THR3D
   Nicotinamide adenine dinucleotide + L-Threonine => H+ + Nicotinamide adenine dinucleotide - reduced + L-2-Amino-3-oxobutanoate  (cytosol)

18. FTHFDHm
   10-Formyltetrahydrofolate + H2O + Nicotinamide adenine dinucleotide phosphate => CO2 + H+ + Nicotinamide adenine dinucleotide phosphate - reduced + 5,6,7,8-Tetrahydrofolate  (mitochondrion)

19. DM_nadph[c]
   Nicotinamide adenine dinucleotide phosphate - reduced => H+ + Nicotinamide adenine dinucleotide phosphate  (cytosol)

20. DM_nadph[m]
   Nicotinamide adenine dinucleotide phosphate - reduced => H+ + Nicotinamide adenine dinucleotide phosphate  (mitochondrion)

21. DM_nadh_trans[m]
   Nicotinamide adenine dinucleotide - reduced + Nicotinamide adenine dinucleotide phosphate => Nicotinamide adenine dinucleotide + Nicotinamide adenine dinucleotide phosphate - reduced  (mitochondrion)

Genes: ACAT2, HADHA, HADHB, ACAT1, ADSL, CAD, TM7SF2, CMPK1, GLUD2, GLUD1, HMGCS1, IDH2, ACOT6, ACOT1, BAAT